Phosphatidylethanolamine Biosynthesis PE(22:5(7Z,10Z,13Z,16Z,19Z)/18:2(9Z,12Z)) (SMP0150843, PW152512)

Organism: Bos taurus
Category: Metabolite Pathway / Metabolic
Propagated by homology from SMP0015788

Description:
Phosphatidylethanolamines (PE) are a class of phospholipids that incorporate a phosphoric acid headgroup into a diacylglycerol backbone. They are the second most abundant phospholipid in eukaryotic cell membranes, and contrary to phosphatidylcholine, it is concentrated with phosphatidylserine in the cell membrane's inner leaflet. In Homo sapiens, there exist two phosphatidylethanolamine biosynthesis pathways. In the visualization, all enzymes that are dark green in colour are membrane-localized. The first pathway synthesizes phosphatidylethanolamine from ethanolamine via the Kennedy pathway. First, the cytosol-localized enzyme choline/ethanolamine kinase catalyzes the conversion of choline into phosphocholine. Second, choline-phosphate cytidylyltransferase, localized to the endoplasmic reticulum membrane, catalyzes the conversion of phosphocholine to CDP-choline. Last, choline/ethanolaminephosphotransferase catalyzes phosphatidylcholine biosynthesis from CDP-choline. It requires either magnesium or manganese ions as cofactors. Phosphatidylethanolamine is also synthesized from phosphatidylserine at the mitochondrial inner membrane by phosphatidylserine decarboxylase. Phosphatidylserine, itself, is synthesized using a base-exchange reaction with phosphatidylcholine. This reaction is catalyzed by phosphatidylserine synthase which is located in the endoplasmic reticulum membrane.

Reactions among these elements:
1. Ethanolamine + Adenosine triphosphate => O-Phosphoethanolamine + Adenosine diphosphate + Hydrogen Ion; catalysed by Choline/ethanolamine kinase
2. Cytidine triphosphate + O-Phosphoethanolamine => Pyrophosphate + CDP-ethanolamine; catalysed by Ethanolamine-phosphate cytidylyltransferase (PCYT2)
3. CDP-ethanolamine + DG(22:5(7Z,10Z,13Z,16Z,19Z)/18:2(9Z,12Z)/0:0) => Cytidine monophosphate + PE(22:5(7Z,10Z,13Z,16Z,19Z)/18:2(9Z,12Z)); catalysed by Choline/ethanolaminephosphotransferase
4. PC(22:5(7Z,10Z,13Z,16Z,19Z)/18:2(9Z,12Z)) + L-Serine => Choline + PS(22:5(7Z,10Z,13Z,16Z,19Z)/18:2(9Z,12Z)); catalysed by Phosphatidylserine synthase
5. PS(22:5(7Z,10Z,13Z,16Z,19Z)/18:2(9Z,12Z)) => PE(22:5(7Z,10Z,13Z,16Z,19Z)/18:2(9Z,12Z)) + Carbon dioxide; catalysed by Phosphatidylserine decarboxylase

Proteins:
Ethanolamine-phosphate cytidylyltransferase (PCYT2, Q5EA75)

Metabolites:
Adenosine diphosphate; Adenosine triphosphate; Carbon dioxide; CDP-ethanolamine; Choline; Cytidine monophosphate; Cytidine triphosphate; DG(22:5(7Z,10Z,13Z,16Z,19Z)/18:2(9Z,12Z)/0:0); Ethanolamine; Hydrogen Ion; L-Serine; O-Phosphoethanolamine; PC(22:5(7Z,10Z,13Z,16Z,19Z)/18:2(9Z,12Z)); PE(22:5(7Z,10Z,13Z,16Z,19Z)/18:2(9Z,12Z)); Phosphatidylcholine; PS(22:5(7Z,10Z,13Z,16Z,19Z)/18:2(9Z,12Z)); Pyrophosphate

References:
PMID 19393038, PMID 16305752, PMID 6859873